SRR9219983.asm1 (Gibbons-Lab/2021_microbiome_course_data): ATP-driven transport
Organism: an organism or community that the file does not name
12 reactions and 24 genes.
The model file names no subsystems; reactions are grouped by the subsystem or pathway that their identifiers have in BiGG, VMH, KEGG or MetaCyc, so a group may be only a fragment of its pathway.

- L-Arginine [extracellular space] + ATP [cytosol] + H2O [cytosol] => ADP [cytosol] + L-Arginine [cytosol] + H+ [cytosol] + Phosphate [cytosol]. L-arginine transport via ABC system (EC 3.6.3.21), encoded by k141_122_117 or k141_122_118 or k141_152_38 or k141_152_39 or (k141_122_116 and k141_122_117 and k141_122_118).
- L-Asparagine [extracellular space] + ATP [cytosol] + H2O [cytosol] => ADP [cytosol] + L-Asparagine [cytosol] + H+ [cytosol] + Phosphate [cytosol]. L-asparagine transport via ABC system, encoded by k141_122_117 or k141_122_118 or k141_152_38 or k141_152_39.
- ATP [cytosol] + Glycine [extracellular space] + H2O [cytosol] => ADP [cytosol] + Glycine [cytosol] + H+ [cytosol] + Phosphate [cytosol]. Glycine transport via ABC system, encoded by k141_122_117 or k141_122_118 or k141_152_38 or k141_152_39.
- ATP [cytosol] + H2O [cytosol] + L-Lysine [extracellular space] => ADP [cytosol] + H+ [cytosol] + L-Lysine [cytosol] + Phosphate [cytosol]. L-lysine transport via ABC system (EC 3.6.3.21), encoded by k141_122_117 or k141_122_118 or k141_152_38 or k141_152_39 or k141_43_34.
- ATP [cytosol] + H2O [cytosol] + Sodium [extracellular space] => ADP [cytosol] + H+ [cytosol] + Sodium [cytosol] + Phosphate [cytosol]. NAabc, encoded by k141_204_29 or k141_73_13.
- ATP [cytosol] + H2O [cytosol] + Nitrate [extracellular space] => ADP [cytosol] + H+ [cytosol] + Nitrate [cytosol] + Phosphate [cytosol]. NO3abc, encoded by k141_112_12 or k141_89_59 or (k141_130_6 and k141_130_7 and k141_6_11) or (k141_152_21 and k141_152_22 and k141_152_23).
- ATP [cytosol] + H2O [cytosol] + L-Phenylalanine [extracellular space] => ADP [cytosol] + H+ [cytosol] + L-Phenylalanine [cytosol] + Phosphate [cytosol]. PHEabc, encoded by k141_122_117 or k141_122_118 or k141_152_38 or k141_152_39.
- ATP [cytosol] + H2O [cytosol] + Raffinose [extracellular space] => ADP [cytosol] + H+ [cytosol] + Phosphate [cytosol] + Raffinose [cytosol]. Raffinose transport via ABC system (import), encoded by k141_157_176 and k141_176_44 and k141_176_45.
- ATP [cytosol] + H2O [cytosol] + L-Serine [extracellular space] => ADP [cytosol] + H+ [cytosol] + Phosphate [cytosol] + L-Serine [cytosol]. L-serine transport via ABC system, encoded by k141_122_117 or k141_122_118 or k141_152_38 or k141_152_39.
- ATP [cytosol] + H2O [cytosol] + L-Threonine [extracellular space] => ADP [cytosol] + H+ [cytosol] + Phosphate [cytosol] + L-Threonine [cytosol]. L-threonine transport via ABC system, encoded by k141_122_117 or k141_122_118 or k141_152_38 or k141_152_39 or (k141_168_10 and k141_168_11 and k141_168_7 and k141_168_8 and k141_168_9).
- ATP [cytosol] + H2O [cytosol] + L-Tryptophan [extracellular space] => ADP [cytosol] + H+ [cytosol] + Phosphate [cytosol] + L-Tryptophan [cytosol]. TRPabc, encoded by k141_122_117 or k141_122_118 or k141_152_38 or k141_152_39.
- ATP [cytosol] + H2O [cytosol] + L-Tyrosine [extracellular space] => ADP [cytosol] + H+ [cytosol] + Phosphate [cytosol] + L-Tyrosine [cytosol]. TYRabc, encoded by k141_122_117 or k141_122_118 or k141_152_38 or k141_152_39.

Genes: k141_122_117, k141_122_118, k141_152_38, k141_152_39, k141_122_116, k141_43_34, k141_204_29, k141_73_13, k141_112_12, k141_89_59, k141_130_6, k141_130_7, k141_6_11, k141_152_21, k141_152_22, k141_152_23, k141_157_176, k141_176_44, k141_176_45, k141_168_10, k141_168_11, k141_168_7, k141_168_8, k141_168_9